One subsystem of AGORA2 Acinetobacter baumannii AB 2009 04 02 7, a genome-scale metabolic model of Acinetobacter baumannii AB 2009 04 02 7, version 2.01: 9 reactions and 9 genes.

1. Glutamine-Fructose-6-Phosphate Transaminase, EC 2.6.1.16
   D-Fructose 6-phosphate + L-glutamine -> D-Glucosamine 6-phosphate + L-glutamate  (cytosol)
   Genes: 1221264.3.185.peg
   MetaNetX MNXR100107

2. UDP-N-Acetylglucosamine Diphosphorylase, EC 2.7.7.23
   N-Acetyl-D-glucosamine 1-phosphate + H+ + UTP -> Diphosphate + UDP-N-acetyl-alpha-D-glucosamine(2-)  (cytosol)
   Genes: 1221264.3.184_5_4.peg
   MetaNetX MNXR105033

3. UDP-N-acetylglucosamine 2-epimerase, EC 5.1.3.14
   UDP-N-acetyl-alpha-D-glucosamine(2-) <-> UDP-N-acetyl-D-mannosamine  (cytosol)
   Genes: B760_RS0106055
   MetaNetX MNXR55976

4. UDP-N-acetyl-D-glucosamine 2-epimerase (Hydrolysis), EC 3.2.1.183, 5.1.3.14, 5.1.3.7
   H2O + UDP-N-acetyl-alpha-D-glucosamine(2-) <-> N-acetyl-D-mannosamine + H+ + UDP  (cytosol)
   Genes: B760_RS0106055
   KEGG R00414; MetaNetX MNXR105025

5. N-acetylneuraminate synthase, EC 2.5.1.56, 4.1.3.19
   N-acetyl-D-mannosamine + H2O + Phosphoenolpyruvate -> N-acetylneuraminate + phosphate  (cytosol)
   Genes: B760_RS0111660
   MetaNetX MNXR26433

6. CMP Sialic Acid Synthase, EC 2.7.7.43
   N-acetylneuraminate + CTP -> CMP-N-acetyl-beta-neuraminate(2-) + Diphosphate  (cytosol)
   Genes: B760_RS0107720
   MetaNetX MNXR68555

7. UDP-N-Acetylglucosamine 4-Epimerase, EC 5.1.3.7
   UDP-N-acetyl-alpha-D-glucosamine(2-) <-> UDP-N-acetyl-D-galactosamine(2-)  (cytosol)
   Genes: B760_RS0114355 or B760_RS0111605
   MetaNetX MNXR55978

8. UDP-N-acetylglucosamine acyltransferase, EC 2.3.1.129
   (R)-3-Hydroxytetradecanoyl-[acyl-carrier protein] + UDP-N-acetyl-alpha-D-glucosamine(2-) <-> acyl carrier protein + UDP-3-O-(3-hydroxytetradecanoyl)-N-acetylglucosamine  (cytosol)
   Genes: B760_RS0114475
   MetaNetX MNXR38095

9. UDP-N-acetylglucosamine 1-carboxyvinyltransferase (EC 2.5.1.7)
   Phosphoenolpyruvate + UDP-N-acetyl-alpha-D-glucosamine(2-) <-> phosphate + UDP-N-acetyl-3-O-(1-carboxyvinyl)-D-glucosamine  (cytosol)
   Genes: B760_RS0116995
   MetaNetX MNXR55980

Subsystem: Aminosugar metabolism